Reactions with no subsystem in Komagataella phaffii GS115 (part 40 of 128)
Subsystem of modelPP_SOD (edkerk/pcSecYeastSpecies), a genome-scale metabolic model of Komagataella phaffii GS115. It holds 18082 reactions and 849 genes.

6905. PAS_chr3_0911_OG_M1_GOG_G1 Mature (PAS_chr3_0911_Mature)
   PAS_chr3_0911_OG_M1_GOG_G1 → PAS_chr3_0911_OG_M1_GOG_G1_mature  (Golgi)

6906. PAS_chr3_0916_degradation_misfolding_c
   PAS_chr3_0916_misfolding → PAS_chr3_0916_subunit  (cytoplasm)

6907. r_PAS_chr3_0916_subunit_degradation
   400 H2O + 400 ATP + PAS_chr3_0916_subunit → 400 H+ + 400 Phosphate + 7 L-Glutamine + 7 L-Glutamate + 400 ADP + 10 L-Methionine + 31 L-Serine + 27 L-Alanine + 9 L-Aspartate + 15 Glycine + 18 L-Asparagine + 5 L-Arginine + 5 L-Tryptophan + 25 L-Phenylalanine + 20 L-Lysine + 15 L-Tyrosine + 20 L-Threonine + 4 L-Cysteine + 32 L-Leucine + 23 L-Valine + 7 L-Proline + 29 L-Isoleucine  (cytoplasm)

6908. PAS chr3 0916 M8 GLNG Golgi N linked glycosylation I sec Och1p complex (PAS_chr3_0916_GLNG_Golgi_N_linked_glycosylation_I_sec_Och1p_complex)
   GDP-D-mannose + PAS_chr3_0916_M8 → GDP + PAS_chr3_0916_M8_GNG_G1  (Golgi)

6909. PAS chr3 0916 M8 GLNG Golgi N linked glycosylation II sec MPOLI complex (PAS_chr3_0916_GLNG_Golgi_N_linked_glycosylation_II_sec_MPOLI_complex)
   1.8 GDP-D-mannose + PAS_chr3_0916_M8_GNG_G1 → 1.8 GDP + PAS_chr3_0916_M8_GNG_G2  (Golgi)

6910. PAS chr3 0916 M8 GLNG Golgi N linked glycosylation III sec MPoLII complex (PAS_chr3_0916_GLNG_Golgi_N_linked_glycosylation_III_sec_MPoLII_complex)
   6 GDP-D-mannose + PAS_chr3_0916_M8_GNG_G2 → 6 GDP + PAS_chr3_0916_M8_GNG_G3  (Golgi)

6911. PAS chr3 0916 M8 GLNG Golgi N linked glycosylation II sec Mnn2pA complex (PAS_chr3_0916_GLNG_Golgi_N_linked_glycosylation_II_sec_Mnn2pA_complex)
   0.2 GDP-D-mannose + PAS_chr3_0916_M8_GNG_G3 → 0.2 GDP + PAS_chr3_0916_M8_GNG_G4  (Golgi)

6912. PAS_chr3_0916_M8_GNG_G4 Mature (PAS_chr3_0916_Mature)
   PAS_chr3_0916_M8_GNG_G4 → PAS_chr3_0916_M8_GNG_G4_mature  (Golgi)

6913. PAS chr3 0916 M8 GLNG Golgi N linked glycosylation II sec Mnn2pB complex (PAS_chr3_0916_GLNG_Golgi_N_linked_glycosylation_II_sec_Mnn2pB_complex)
   0.2 GDP-D-mannose + PAS_chr3_0916_M8_GNG_G3 → 0.2 GDP + PAS_chr3_0916_M8_GNG_G4  (Golgi)

6914. PAS chr3 0916 M8 GLNG Golgi N linked glycosylation II sec Mnn2pC complex (PAS_chr3_0916_GLNG_Golgi_N_linked_glycosylation_II_sec_Mnn2pC_complex)
   0.2 GDP-D-mannose + PAS_chr3_0916_M8_GNG_G3 → 0.2 GDP + PAS_chr3_0916_M8_GNG_G4  (Golgi)

6915. PAS_chr3_0922_degradation_misfolding_c
   PAS_chr3_0922_misfolding → PAS_chr3_0922_subunit  (cytoplasm)

6916. r_PAS_chr3_0922_subunit_degradation
   770 H2O + 770 ATP + PAS_chr3_0922_subunit → 770 H+ + 770 Phosphate + 22 L-Glutamine + 43 L-Glutamate + 770 ADP + 9 L-Methionine + 45 L-Serine + 26 L-Alanine + 44 L-Aspartate + 33 Glycine + 30 L-Asparagine + 25 L-Arginine + 12 L-Tryptophan + 36 L-Phenylalanine + 36 L-Lysine + 30 L-Tyrosine + 23 L-Threonine + 8 L-Cysteine + 61 L-Leucine + 13 L-Histidine + 41 L-Valine + 27 L-Proline + 30 L-Isoleucine  (cytoplasm)

6917. PAS chr3 0922 M8 GLNG Golgi N linked glycosylation I sec Och1p complex (PAS_chr3_0922_GLNG_Golgi_N_linked_glycosylation_I_sec_Och1p_complex)
   GDP-D-mannose + PAS_chr3_0922_M8 → GDP + PAS_chr3_0922_M8_GNG_G1  (Golgi)

6918. PAS chr3 0922 M8 GLNG Golgi N linked glycosylation II sec MPOLI complex (PAS_chr3_0922_GLNG_Golgi_N_linked_glycosylation_II_sec_MPOLI_complex)
   1.8 GDP-D-mannose + PAS_chr3_0922_M8_GNG_G1 → 1.8 GDP + PAS_chr3_0922_M8_GNG_G2  (Golgi)

6919. PAS chr3 0922 M8 GLNG Golgi N linked glycosylation III sec MPoLII complex (PAS_chr3_0922_GLNG_Golgi_N_linked_glycosylation_III_sec_MPoLII_complex)
   6 GDP-D-mannose + PAS_chr3_0922_M8_GNG_G2 → 6 GDP + PAS_chr3_0922_M8_GNG_G3  (Golgi)

6920. PAS chr3 0922 M8 GLNG Golgi N linked glycosylation II sec Mnn2pA complex (PAS_chr3_0922_GLNG_Golgi_N_linked_glycosylation_II_sec_Mnn2pA_complex)
   0.2 GDP-D-mannose + PAS_chr3_0922_M8_GNG_G3 → 0.2 GDP + PAS_chr3_0922_M8_GNG_G4  (Golgi)

6921. PAS_chr3_0922_M8_GNG_G4 Mature (PAS_chr3_0922_Mature)
   PAS_chr3_0922_M8_GNG_G4 → PAS_chr3_0922_M8_GNG_G4_mature  (Golgi)

6922. PAS chr3 0922 M8 GLNG Golgi N linked glycosylation II sec Mnn2pB complex (PAS_chr3_0922_GLNG_Golgi_N_linked_glycosylation_II_sec_Mnn2pB_complex)
   0.2 GDP-D-mannose + PAS_chr3_0922_M8_GNG_G3 → 0.2 GDP + PAS_chr3_0922_M8_GNG_G4  (Golgi)

6923. PAS chr3 0922 M8 GLNG Golgi N linked glycosylation II sec Mnn2pC complex (PAS_chr3_0922_GLNG_Golgi_N_linked_glycosylation_II_sec_Mnn2pC_complex)
   0.2 GDP-D-mannose + PAS_chr3_0922_M8_GNG_G3 → 0.2 GDP + PAS_chr3_0922_M8_GNG_G4  (Golgi)

6924. PAS_chr3_0929_degradation_misfolding_c
   PAS_chr3_0929_misfolding → PAS_chr3_0929_subunit  (cytoplasm)

6925. r_PAS_chr3_0929_subunit_degradation
   1861 H2O + 1861 ATP + PAS_chr3_0929_subunit → 1861 H+ + 1861 Phosphate + 58 L-Glutamine + 98 L-Glutamate + 1861 ADP + 18 L-Methionine + 115 L-Serine + 69 L-Alanine + 109 L-Aspartate + 61 Glycine + 79 L-Asparagine + 57 L-Arginine + 20 L-Tryptophan + 74 L-Phenylalanine + 91 L-Lysine + 59 L-Tyrosine + 72 L-Threonine + 9 L-Cysteine + 152 L-Leucine + 26 L-Histidine + 89 L-Valine + 59 L-Proline + 118 L-Isoleucine  (cytoplasm)

6926. PAS chr3 0929 M8 GLNG Golgi N linked glycosylation I sec Och1p complex (PAS_chr3_0929_GLNG_Golgi_N_linked_glycosylation_I_sec_Och1p_complex)
   2 GDP-D-mannose + PAS_chr3_0929_M8 → 2 GDP + PAS_chr3_0929_M8_GNG_G1  (Golgi)

6927. PAS chr3 0929 M8 GLNG Golgi N linked glycosylation II sec MPOLI complex (PAS_chr3_0929_GLNG_Golgi_N_linked_glycosylation_II_sec_MPOLI_complex)
   3.6 GDP-D-mannose + PAS_chr3_0929_M8_GNG_G1 → 3.6 GDP + PAS_chr3_0929_M8_GNG_G2  (Golgi)

6928. PAS chr3 0929 M8 GLNG Golgi N linked glycosylation III sec MPoLII complex (PAS_chr3_0929_GLNG_Golgi_N_linked_glycosylation_III_sec_MPoLII_complex)
   12 GDP-D-mannose + PAS_chr3_0929_M8_GNG_G2 → 12 GDP + PAS_chr3_0929_M8_GNG_G3  (Golgi)

6929. PAS chr3 0929 M8 GLNG Golgi N linked glycosylation II sec Mnn2pA complex (PAS_chr3_0929_GLNG_Golgi_N_linked_glycosylation_II_sec_Mnn2pA_complex)
   0.4 GDP-D-mannose + PAS_chr3_0929_M8_GNG_G3 → 0.4 GDP + PAS_chr3_0929_M8_GNG_G4  (Golgi)

6930. PAS_chr3_0929_M8_GNG_G4 Mature (PAS_chr3_0929_Mature)
   PAS_chr3_0929_M8_GNG_G4 → PAS_chr3_0929_M8_GNG_G4_mature  (Golgi)

6931. PAS chr3 0929 M8 GLNG Golgi N linked glycosylation II sec Mnn2pB complex (PAS_chr3_0929_GLNG_Golgi_N_linked_glycosylation_II_sec_Mnn2pB_complex)
   0.4 GDP-D-mannose + PAS_chr3_0929_M8_GNG_G3 → 0.4 GDP + PAS_chr3_0929_M8_GNG_G4  (Golgi)

6932. PAS chr3 0929 M8 GLNG Golgi N linked glycosylation II sec Mnn2pC complex (PAS_chr3_0929_GLNG_Golgi_N_linked_glycosylation_II_sec_Mnn2pC_complex)
   0.4 GDP-D-mannose + PAS_chr3_0929_M8_GNG_G3 → 0.4 GDP + PAS_chr3_0929_M8_GNG_G4  (Golgi)

6933. PAS_chr3_0929_M8_GNG_G4_mature_GLER3_final demand (PAS_chr3_0929_GLER3_Final_demand)
   PAS_chr3_0929_mature → PAS_chr3_0929_folding  (endoplasmic reticulum)

6934. PAS_chr3_0937 folding into m (PAS_chr3_0937_folding_m)
   PAS_chr3_0937_peptide → PAS_chr3_0937_folding  (mitochondrion)

6935. PAS_chr3_0937 Misfolding (PAS_chr3_0937_misfold_m)
   PAS_chr3_0937_folding → PAS_chr3_0937_misfolding  (mitochondrion)

6936. PAS_chr3_0937 Misfolding (PAS_chr3_0937_degradation_misfolding_m)
   PAS_chr3_0937_misfolding → PAS_chr3_0937_subunit  (mitochondrion)

6937. PAS chr3 0939 ERAD misfold sec Kar2p complex (PAS_chr3_0939_misfold_ERAD_sec_Kar2p_complex)
   9 ATP + 9 H2O + PAS_chr3_0939 → 9 ADP + 9 Phosphate + 9 H+ + PAS_chr3_0939_misf  (endoplasmic reticulum)

6938. PAS_chr3_0939_ERAD2B
   PAS_chr3_0939_misf → PAS_chr3_0939_misf_G1  (endoplasmic reticulum)

6939. PAS_chr3_0939_ER no real function3 (PAS_chr3_0939_ERAD3B)
   PAS_chr3_0939_misf_G1 → PAS_chr3_0939_misf_G2  (endoplasmic reticulum)

6940. PAS_chr3_0939_ER no real function4 (PAS_chr3_0939_ERAD4B)
   PAS_chr3_0939_misf_G2 → PAS_chr3_0939_misf_G3  (endoplasmic reticulum)

6941. PAS chr3 0939 GPImisfoldII (PAS_chr3_0939_ERAD5B)
   PAS_chr3_0939_misf_G3 → PAS_chr3_0939_misf_G4  (endoplasmic reticulum)

6942. PAS chr3 0939 sec Ubc6p Ubc7p Hrd1p Hrd3p Der1p complex (PAS_chr3_0939_ERADM_sec_Ubc6p_Ubc7p_Hrd1p_Hrd3p_Der1p_complex)
   PAS_chr3_0939_misf_G4 → PAS_chr3_0939_misf_G5  (endoplasmic reticulum)

6943. PAS_chr3_0939_ERADM2_sec_Ubc6p_Ubc7p_Doa10p_complex
   PAS_chr3_0939_misf_G4 → PAS_chr3_0939_misf_G5  (endoplasmic reticulum)

6944. PAS_chr3_0939_cycle_accumulation
   PAS_chr3_0939_misf → PAS_chr3_0939_misf2  (endoplasmic reticulum)

6945. PAS chr3 0939 cycle accumulation sec acc kar2p complex (PAS_chr3_0939_cycle_accumulation_sec_acc_Kar2p_complex)
   90 ATP + 90 H2O + PAS_chr3_0939_misf2 → 90 ADP + 90 Phosphate + 90 H+ + PAS_chr3_0939_misfolding_acc  (endoplasmic reticulum)

6946. PAS chr3 0939 ERAD sec Dsk2p Rad23p Uba1p complex (PAS_chr3_0939_ERAD7C_sec_Dsk2p_Rad23p_Uba1p_complex)
   PAS_chr3_0939_misf_G6 → PAS_chr3_0939_misfolding  (cytoplasm)

6947. PAS_chr3_0939_degradation_misfolding_c
   PAS_chr3_0939_misfolding → PAS_chr3_0939_subunit  (cytoplasm)

6948. r_PAS_chr3_0939_subunit_degradation
   468 H2O + 468 ATP + PAS_chr3_0939_subunit → 468 H+ + 468 Phosphate + 12 L-Glutamine + 14 L-Glutamate + 468 ADP + 7 L-Methionine + 24 L-Serine + 24 L-Alanine + 15 L-Aspartate + 11 Glycine + 15 L-Asparagine + 11 L-Arginine + 7 L-Tryptophan + 27 L-Phenylalanine + 20 L-Lysine + 17 L-Tyrosine + 22 L-Threonine + 4 L-Cysteine + 45 L-Leucine + 19 L-Histidine + 25 L-Valine + 23 L-Proline + 19 L-Isoleucine  (cytoplasm)

6949. PAS_chr3_0939_COPII_TransM_ERGL1B_sec_Sec12p_Sar1p_Sec23p_Sec24p_Bet1p_Bos1p_complex Pre budding complex forming for soluble proteins (PAS_chr3_0939_COPII_TransM_ERGL1B_sec_Sec12p_Sar1p_Sec23p_Sec24p_Bet1p_Bos1p_complex)
   H2O + GTP + PAS_chr3_0939 → Phosphate + H+ + GDP + PAS_chr3_0939_COP_coated  (endoplasmic reticulum)

6950. PAS_chr3_0939_COPII_TransM_ERGL1B_sec_Sec12p_Sar1p_Shl23p_Lst1p_Bet1p_Bos1p_complex Pre budding complex forming for soluble proteins (PAS_chr3_0939_COPII_TransM_ERGL1B_sec_Sec12p_Sar1p_Shl23p_Lst1p_Bet1p_Bos1p_complex)
   H2O + GTP + PAS_chr3_0939 → Phosphate + H+ + GDP + PAS_chr3_0939_COP_coated  (endoplasmic reticulum)

6951. PAS_chr3_0939 Mature (PAS_chr3_0939_Mature)
   PAS_chr3_0939 → PAS_chr3_0939_mature  (Golgi)

6952. PAS_chr3_0942 folding into n (PAS_chr3_0942_folding_n)
   PAS_chr3_0942_peptide → PAS_chr3_0942_folding  (nucleus)

6953. PAS_chr3_0942 Misfolding (PAS_chr3_0942_misfold_n)
   PAS_chr3_0942_folding → PAS_chr3_0942_misfolding  (nucleus)

6954. PAS_chr3_0942 Misfolding (PAS_chr3_0942_degradation_misfolding_n)
   PAS_chr3_0942_misfolding → PAS_chr3_0942_subunit  (nucleus)

6955. PAS_chr3_0944_degradation_misfolding_c
   PAS_chr3_0944_misfolding → PAS_chr3_0944_subunit  (cytoplasm)

6956. r_PAS_chr3_0944_subunit_degradation
   252 H2O + 252 ATP + PAS_chr3_0944_subunit → 252 H+ + 252 Phosphate + 7 L-Glutamine + 8 L-Glutamate + 252 ADP + 4 L-Methionine + 17 L-Serine + 6 L-Alanine + 7 L-Aspartate + 15 Glycine + 7 L-Asparagine + 10 L-Arginine + 3 L-Tryptophan + 6 L-Phenylalanine + 12 L-Lysine + 7 L-Tyrosine + 7 L-Threonine + 4 L-Cysteine + 30 L-Leucine + 3 L-Histidine + 23 L-Valine + 8 L-Proline + 11 L-Isoleucine  (cytoplasm)

6957. PAS chr3 0944 OG M1 GLOG Golgi O linked manosylation I sec KTR complex (PAS_chr3_0944_GLOG_Golgi_O_linked_manosylation_I_sec_KTR_complex)
   2 GDP-D-mannose + PAS_chr3_0944_OG_M1 → 2 GDP + PAS_chr3_0944_OG_M1_GOG_G1  (Golgi)

6958. PAS_chr3_0944_OG_M1_GOG_G1 Mature (PAS_chr3_0944_Mature)
   PAS_chr3_0944_OG_M1_GOG_G1 → PAS_chr3_0944_OG_M1_GOG_G1_mature  (Golgi)

6959. PAS chr3 0957 ERAD misfold sec Kar2p complex (PAS_chr3_0957_misfold_ERAD_sec_Kar2p_complex)
   13 ATP + 13 H2O + PAS_chr3_0957 → 13 ADP + 13 Phosphate + 13 H+ + PAS_chr3_0957_misf  (endoplasmic reticulum)

6960. PAS_chr3_0957_ERAD2B
   PAS_chr3_0957_misf → PAS_chr3_0957_misf_G1  (endoplasmic reticulum)

6961. PAS_chr3_0957_ER no real function3 (PAS_chr3_0957_ERAD3B)
   PAS_chr3_0957_misf_G1 → PAS_chr3_0957_misf_G2  (endoplasmic reticulum)

6962. PAS_chr3_0957_ER no real function4 (PAS_chr3_0957_ERAD4B)
   PAS_chr3_0957_misf_G2 → PAS_chr3_0957_misf_G3  (endoplasmic reticulum)

6963. PAS chr3 0957 GPImisfoldII (PAS_chr3_0957_ERAD5B)
   PAS_chr3_0957_misf_G3 → PAS_chr3_0957_misf_G4  (endoplasmic reticulum)

6964. PAS_chr3_0957_Survaliancecplx formation of misfoled protein_Yos9p_Hrd3p_Hrd1p_Usa1p_Der1p (PAS_chr3_0957_ERADL_sec_Ubc6p_Ubc7p_Yos9p_Hrd1p_Hrd3p_Der1p_Usa1p_complex)
   PAS_chr3_0957_misf_G4 → PAS_chr3_0957_misf_G5  (endoplasmic reticulum)

6965. PAS_chr3_0957_cycle_accumulation
   PAS_chr3_0957_misf → PAS_chr3_0957_misf2  (endoplasmic reticulum)

6966. PAS chr3 0957 cycle accumulation sec acc kar2p complex (PAS_chr3_0957_cycle_accumulation_sec_acc_Kar2p_complex)
   130 ATP + 130 H2O + PAS_chr3_0957_misf2 → 130 ADP + 130 Phosphate + 130 H+ + PAS_chr3_0957_misfolding_acc  (endoplasmic reticulum)

6967. PAS chr3 0957 ERAD sec Dsk2p Rad23p Uba1p complex (PAS_chr3_0957_ERAD7C_sec_Dsk2p_Rad23p_Uba1p_complex)
   PAS_chr3_0957_misf_G6 → PAS_chr3_0957_misfolding  (cytoplasm)

6968. PAS_chr3_0957_degradation_misfolding_c
   PAS_chr3_0957_misfolding → PAS_chr3_0957_subunit  (cytoplasm)

6969. r_PAS_chr3_0957_subunit_degradation
   642 H2O + 642 ATP + PAS_chr3_0957_subunit → 642 H+ + 642 Phosphate + 14 L-Glutamine + 25 L-Glutamate + 642 ADP + 14 L-Methionine + 35 L-Serine + 21 L-Alanine + 31 L-Aspartate + 31 Glycine + 20 L-Asparagine + 22 L-Arginine + 10 L-Tryptophan + 29 L-Phenylalanine + 36 L-Lysine + 20 L-Tyrosine + 32 L-Threonine + 5 L-Cysteine + 52 L-Leucine + 15 L-Histidine + 35 L-Valine + 29 L-Proline + 19 L-Isoleucine  (cytoplasm)

6970. PAS_chr3_0957_s_COPII_normal_ERGL1A_sec_Sec12p_Sar1p_Sec23p_Sec24p_Erv29p_Bet1p_Bos1p_complex Pre budding complex forming for soluble proteins (PAS_chr3_0957_COPII_normal_ERGL1A_sec_Sec12p_Sar1p_Sec23p_Sec24p_Erv29p_Bet1p_Bos1p_complex)
   H2O + GTP + PAS_chr3_0957 → Phosphate + H+ + GDP + PAS_chr3_0957_COP_coated  (endoplasmic reticulum)

6971. PAS_chr3_0957_s_COPII_normal_ERGL1A_sec_Sec12p_Sar1p_Shl23p_Lst1p_Erv29p_Bet1p_Bos1p_complex Pre budding complex forming for soluble proteins (PAS_chr3_0957_COPII_normal_ERGL1A_sec_Sec12p_Sar1p_Shl23p_Lst1p_Erv29p_Bet1p_Bos1p_complex)
   H2O + GTP + PAS_chr3_0957 → Phosphate + H+ + GDP + PAS_chr3_0957_COP_coated  (endoplasmic reticulum)

6972. PAS_chr3_0957 Mature (PAS_chr3_0957_Mature)
   PAS_chr3_0957 → PAS_chr3_0957_mature  (Golgi)

6973. PAS_chr3_0957_mature_GLER3_final demand (PAS_chr3_0957_GLER3_Final_demand)
   PAS_chr3_0957_mature → PAS_chr3_0957_folding  (endoplasmic reticulum)

6974. PAS_chr3_0975 folding into p (PAS_chr3_0975_folding_p)
   PAS_chr3_0975_peptide → PAS_chr3_0975_folding  (peroxisome)

6975. PAS_chr3_0975 Misfolding (PAS_chr3_0975_misfold_p)
   PAS_chr3_0975_folding → PAS_chr3_0975_misfolding  (peroxisome)

6976. PAS_chr3_0975 Misfolding (PAS_chr3_0975_degradation_misfolding_p)
   PAS_chr3_0975_misfolding → PAS_chr3_0975_subunit  (peroxisome)

6977. PAS_chr3_0999_degradation_misfolding_c
   PAS_chr3_0999_misfolding → PAS_chr3_0999_subunit  (cytoplasm)

6978. r_PAS_chr3_0999_subunit_degradation
   724 H2O + 724 ATP + PAS_chr3_0999_subunit → 724 H+ + 724 Phosphate + 9 L-Glutamine + 15 L-Glutamate + 724 ADP + 9 L-Methionine + 51 L-Serine + 32 L-Alanine + 17 L-Aspartate + 25 Glycine + 18 L-Asparagine + 19 L-Arginine + 15 L-Tryptophan + 50 L-Phenylalanine + 26 L-Lysine + 28 L-Tyrosine + 26 L-Threonine + 7 L-Cysteine + 86 L-Leucine + 12 L-Histidine + 44 L-Valine + 26 L-Proline + 43 L-Isoleucine  (cytoplasm)

6979. PAS chr3 0999 OG M1 M8 GLNG Golgi N linked glycosylation I sec Och1p complex (PAS_chr3_0999_GLNG_Golgi_N_linked_glycosylation_I_sec_Och1p_complex)
   GDP-D-mannose + PAS_chr3_0999_OG_M1_M8 → GDP + PAS_chr3_0999_OG_M1_M8_GNG_G1  (Golgi)

6980. PAS chr3 0999 OG M1 M8 GLNG Golgi N linked glycosylation II sec MPOLI complex (PAS_chr3_0999_GLNG_Golgi_N_linked_glycosylation_II_sec_MPOLI_complex)
   1.8 GDP-D-mannose + PAS_chr3_0999_OG_M1_M8_GNG_G1 → 1.8 GDP + PAS_chr3_0999_OG_M1_M8_GNG_G2  (Golgi)

6981. PAS chr3 0999 OG M1 M8 GLNG Golgi N linked glycosylation III sec MPoLII complex (PAS_chr3_0999_GLNG_Golgi_N_linked_glycosylation_III_sec_MPoLII_complex)
   6 GDP-D-mannose + PAS_chr3_0999_OG_M1_M8_GNG_G2 → 6 GDP + PAS_chr3_0999_OG_M1_M8_GNG_G3  (Golgi)

6982. PAS chr3 0999 OG M1 M8 GLNG Golgi N linked glycosylation II sec Mnn2pA complex (PAS_chr3_0999_GLNG_Golgi_N_linked_glycosylation_II_sec_Mnn2pA_complex)
   0.2 GDP-D-mannose + PAS_chr3_0999_OG_M1_M8_GNG_G3 → 0.2 GDP + PAS_chr3_0999_OG_M1_M8_GNG_G4  (Golgi)

6983. PAS chr3 0999 OG M1 M8 GNG G4 GLOG Golgi O linked manosylation I sec KTR complex (PAS_chr3_0999_GLOG_Golgi_O_linked_manosylation_I_sec_KTR_complex)
   2 GDP-D-mannose + PAS_chr3_0999_OG_M1_M8_GNG_G4 → 2 GDP + PAS_chr3_0999_OG_M1_M8_GNG_G4_GOG_G1  (Golgi)

6984. PAS_chr3_0999_OG_M1_M8_GNG_G4_GOG_G1 Mature (PAS_chr3_0999_Mature)
   PAS_chr3_0999_OG_M1_M8_GNG_G4_GOG_G1 → PAS_chr3_0999_OG_M1_M8_GNG_G4_GOG_G1_mature  (Golgi)

6985. PAS chr3 0999 OG M1 M8 GLNG Golgi N linked glycosylation II sec Mnn2pB complex (PAS_chr3_0999_GLNG_Golgi_N_linked_glycosylation_II_sec_Mnn2pB_complex)
   0.2 GDP-D-mannose + PAS_chr3_0999_OG_M1_M8_GNG_G3 → 0.2 GDP + PAS_chr3_0999_OG_M1_M8_GNG_G4  (Golgi)

6986. PAS chr3 0999 OG M1 M8 GLNG Golgi N linked glycosylation II sec Mnn2pC complex (PAS_chr3_0999_GLNG_Golgi_N_linked_glycosylation_II_sec_Mnn2pC_complex)
   0.2 GDP-D-mannose + PAS_chr3_0999_OG_M1_M8_GNG_G3 → 0.2 GDP + PAS_chr3_0999_OG_M1_M8_GNG_G4  (Golgi)

6987. PAS_chr3_1011_DSB_PDI_BIP_NEFS_complex Formation of folding complex with Kar2ATP and disulfide bond formation (PAS_chr3_1011_DSB_sec_BIP_NEFS_complex)
   11.55 ATP + 11.55 H2O + PAS_chr3_1011 → 11.55 ADP + 11.55 Phosphate + 11.55 H+ + PAS_chr3_1011_Kar2ATPcplx  (endoplasmic reticulum)

6988. PAS chr3 1011 DSB ERAD sec Dsk2p Rad23p Uba1p complex (PAS_chr3_1011_ERAD7C_sec_Dsk2p_Rad23p_Uba1p_complex)
   PAS_chr3_1011_DSB_misf_G6 → PAS_chr3_1011_misfolding  (cytoplasm)

6989. PAS_chr3_1011_degradation_misfolding_c
   PAS_chr3_1011_misfolding → PAS_chr3_1011_subunit  (cytoplasm)

6990. r_PAS_chr3_1011_subunit_degradation
   600 H2O + 600 ATP + PAS_chr3_1011_subunit → 600 H+ + 600 Phosphate + 17 L-Glutamine + 25 L-Glutamate + 600 ADP + 8 L-Methionine + 28 L-Serine + 32 L-Alanine + 27 L-Aspartate + 51 Glycine + 21 L-Asparagine + 13 L-Arginine + 4 L-Tryptophan + 18 L-Phenylalanine + 41 L-Lysine + 18 L-Tyrosine + 24 L-Threonine + 3 L-Cysteine + 35 L-Leucine + 10 L-Histidine + 45 L-Valine + 11 L-Proline + 32 L-Isoleucine  (cytoplasm)

6991. PAS_chr3_1011_DSB Mature (PAS_chr3_1011_Mature)
   PAS_chr3_1011_DSB → PAS_chr3_1011_DSB_mature  (Golgi)

6992. PAS_chr3_1012 folding into m (PAS_chr3_1012_folding_m)
   PAS_chr3_1012_peptide → PAS_chr3_1012_folding  (mitochondrion)

6993. PAS_chr3_1012 Misfolding (PAS_chr3_1012_misfold_m)
   PAS_chr3_1012_folding → PAS_chr3_1012_misfolding  (mitochondrion)

6994. PAS_chr3_1012 Misfolding (PAS_chr3_1012_degradation_misfolding_m)
   PAS_chr3_1012_misfolding → PAS_chr3_1012_subunit  (mitochondrion)

6995. PAS_chr3_1021 folding into m (PAS_chr3_1021_folding_m)
   PAS_chr3_1021_peptide → PAS_chr3_1021_folding  (mitochondrion)

6996. PAS_chr3_1021 Misfolding (PAS_chr3_1021_misfold_m)
   PAS_chr3_1021_folding → PAS_chr3_1021_misfolding  (mitochondrion)

6997. PAS_chr3_1021 Misfolding (PAS_chr3_1021_degradation_misfolding_m)
   PAS_chr3_1021_misfolding → PAS_chr3_1021_subunit  (mitochondrion)

6998. PAS_chr3_1033_degradation_misfolding_c
   PAS_chr3_1033_misfolding → PAS_chr3_1033_subunit  (cytoplasm)

6999. r_PAS_chr3_1033_subunit_degradation
   465 H2O + 465 ATP + PAS_chr3_1033_subunit → 465 H+ + 465 Phosphate + 15 L-Glutamine + 26 L-Glutamate + 465 ADP + 3 L-Methionine + 25 L-Serine + 18 L-Alanine + 21 L-Aspartate + 28 Glycine + 17 L-Asparagine + 18 L-Arginine + 5 L-Tryptophan + 27 L-Phenylalanine + 20 L-Lysine + 16 L-Tyrosine + 20 L-Threonine + 4 L-Cysteine + 30 L-Leucine + 11 L-Histidine + 23 L-Valine + 22 L-Proline + 10 L-Isoleucine  (cytoplasm)

7000. PAS chr3 1033 OG M1 GLOG Golgi O linked manosylation I sec KTR complex (PAS_chr3_1033_GLOG_Golgi_O_linked_manosylation_I_sec_KTR_complex)
   4 GDP-D-mannose + PAS_chr3_1033_OG_M1 → 4 GDP + PAS_chr3_1033_OG_M1_GOG_G1  (Golgi)

7001. PAS_chr3_1033_OG_M1_GOG_G1 Mature (PAS_chr3_1033_Mature)
   PAS_chr3_1033_OG_M1_GOG_G1 → PAS_chr3_1033_OG_M1_GOG_G1_mature  (Golgi)

7002. PAS chr3 1040 ERAD misfold sec Kar2p complex (PAS_chr3_1040_misfold_ERAD_sec_Kar2p_complex)
   4 ATP + 4 H2O + PAS_chr3_1040 → 4 ADP + 4 Phosphate + 4 H+ + PAS_chr3_1040_misf  (endoplasmic reticulum)

7003. PAS_chr3_1040_ERAD2B
   PAS_chr3_1040_misf → PAS_chr3_1040_misf_G1  (endoplasmic reticulum)

7004. PAS_chr3_1040_ER no real function3 (PAS_chr3_1040_ERAD3B)
   PAS_chr3_1040_misf_G1 → PAS_chr3_1040_misf_G2  (endoplasmic reticulum)

7005. PAS_chr3_1040_ER no real function4 (PAS_chr3_1040_ERAD4B)
   PAS_chr3_1040_misf_G2 → PAS_chr3_1040_misf_G3  (endoplasmic reticulum)

7006. PAS chr3 1040 GPImisfoldII (PAS_chr3_1040_ERAD5B)
   PAS_chr3_1040_misf_G3 → PAS_chr3_1040_misf_G4  (endoplasmic reticulum)

7007. PAS_chr3_1040_Survaliancecplx formation of misfoled protein_Yos9p_Hrd3p_Hrd1p_Usa1p_Der1p (PAS_chr3_1040_ERADL_sec_Ubc6p_Ubc7p_Yos9p_Hrd1p_Hrd3p_Der1p_Usa1p_complex)
   PAS_chr3_1040_misf_G4 → PAS_chr3_1040_misf_G5  (endoplasmic reticulum)

7008. PAS_chr3_1040_cycle_accumulation
   PAS_chr3_1040_misf → PAS_chr3_1040_misf2  (endoplasmic reticulum)

7009. PAS chr3 1040 cycle accumulation sec acc kar2p complex (PAS_chr3_1040_cycle_accumulation_sec_acc_Kar2p_complex)
   40 ATP + 40 H2O + PAS_chr3_1040_misf2 → 40 ADP + 40 Phosphate + 40 H+ + PAS_chr3_1040_misfolding_acc  (endoplasmic reticulum)

7010. PAS chr3 1040 ERAD sec Dsk2p Rad23p Uba1p complex (PAS_chr3_1040_ERAD7C_sec_Dsk2p_Rad23p_Uba1p_complex)
   PAS_chr3_1040_misf_G6 → PAS_chr3_1040_misfolding  (cytoplasm)

7011. PAS_chr3_1040_degradation_misfolding_c
   PAS_chr3_1040_misfolding → PAS_chr3_1040_subunit  (cytoplasm)

7012. r_PAS_chr3_1040_subunit_degradation
   180 H2O + 180 ATP + PAS_chr3_1040_subunit → 180 H+ + 180 Phosphate + 7 L-Glutamine + L-Glutamate + 180 ADP + 3 L-Methionine + 9 L-Serine + 16 L-Alanine + 3 L-Aspartate + 19 Glycine + 2 L-Asparagine + 4 L-Arginine + 6 L-Phenylalanine + 3 L-Lysine + 4 L-Tyrosine + 7 L-Threonine + 4 L-Cysteine + 20 L-Leucine + 14 L-Valine + 3 L-Proline + 15 L-Isoleucine  (cytoplasm)

7013. PAS_chr3_1040_COPII_TransM_ERGL1B_sec_Sec12p_Sar1p_Sec23p_Sec24p_Bet1p_Bos1p_complex Pre budding complex forming for soluble proteins (PAS_chr3_1040_COPII_TransM_ERGL1B_sec_Sec12p_Sar1p_Sec23p_Sec24p_Bet1p_Bos1p_complex)
   H2O + GTP + PAS_chr3_1040 → Phosphate + H+ + GDP + PAS_chr3_1040_COP_coated  (endoplasmic reticulum)

7014. PAS_chr3_1040_COPII_TransM_ERGL1B_sec_Sec12p_Sar1p_Shl23p_Lst1p_Bet1p_Bos1p_complex Pre budding complex forming for soluble proteins (PAS_chr3_1040_COPII_TransM_ERGL1B_sec_Sec12p_Sar1p_Shl23p_Lst1p_Bet1p_Bos1p_complex)
   H2O + GTP + PAS_chr3_1040 → Phosphate + H+ + GDP + PAS_chr3_1040_COP_coated  (endoplasmic reticulum)

7015. PAS_chr3_1040 Mature (PAS_chr3_1040_Mature)
   PAS_chr3_1040 → PAS_chr3_1040_mature  (Golgi)

7016. PAS_chr3_1088 folding into n (PAS_chr3_1088_folding_n)
   PAS_chr3_1088_peptide → PAS_chr3_1088_folding  (nucleus)

7017. PAS_chr3_1088 Misfolding (PAS_chr3_1088_misfold_n)
   PAS_chr3_1088_folding → PAS_chr3_1088_misfolding  (nucleus)

7018. PAS_chr3_1088 Misfolding (PAS_chr3_1088_degradation_misfolding_n)
   PAS_chr3_1088_misfolding → PAS_chr3_1088_subunit  (nucleus)

7019. PAS_chr3_1093_degradation_misfolding_c
   PAS_chr3_1093_misfolding → PAS_chr3_1093_subunit  (cytoplasm)

7020. r_PAS_chr3_1093_subunit_degradation
   1045 H2O + 1045 ATP + PAS_chr3_1093_subunit → 1045 H+ + 1045 Phosphate + 34 L-Glutamine + 57 L-Glutamate + 1045 ADP + 29 L-Methionine + 68 L-Serine + 48 L-Alanine + 40 L-Aspartate + 42 Glycine + 33 L-Asparagine + 28 L-Arginine + 15 L-Tryptophan + 56 L-Phenylalanine + 33 L-Lysine + 30 L-Tyrosine + 38 L-Threonine + 8 L-Cysteine + 89 L-Leucine + 23 L-Histidine + 46 L-Valine + 26 L-Proline + 62 L-Isoleucine  (cytoplasm)

7021. PAS chr3 1093 M8 GLNG Golgi N linked glycosylation I sec Och1p complex (PAS_chr3_1093_GLNG_Golgi_N_linked_glycosylation_I_sec_Och1p_complex)
   2 GDP-D-mannose + PAS_chr3_1093_M8 → 2 GDP + PAS_chr3_1093_M8_GNG_G1  (Golgi)

7022. PAS chr3 1093 M8 GLNG Golgi N linked glycosylation II sec MPOLI complex (PAS_chr3_1093_GLNG_Golgi_N_linked_glycosylation_II_sec_MPOLI_complex)
   3.6 GDP-D-mannose + PAS_chr3_1093_M8_GNG_G1 → 3.6 GDP + PAS_chr3_1093_M8_GNG_G2  (Golgi)

7023. PAS chr3 1093 M8 GLNG Golgi N linked glycosylation III sec MPoLII complex (PAS_chr3_1093_GLNG_Golgi_N_linked_glycosylation_III_sec_MPoLII_complex)
   12 GDP-D-mannose + PAS_chr3_1093_M8_GNG_G2 → 12 GDP + PAS_chr3_1093_M8_GNG_G3  (Golgi)

7024. PAS chr3 1093 M8 GLNG Golgi N linked glycosylation II sec Mnn2pA complex (PAS_chr3_1093_GLNG_Golgi_N_linked_glycosylation_II_sec_Mnn2pA_complex)
   0.4 GDP-D-mannose + PAS_chr3_1093_M8_GNG_G3 → 0.4 GDP + PAS_chr3_1093_M8_GNG_G4  (Golgi)

7025. PAS_chr3_1093_M8_GNG_G4 Mature (PAS_chr3_1093_Mature)
   PAS_chr3_1093_M8_GNG_G4 → PAS_chr3_1093_M8_GNG_G4_mature  (Golgi)

7026. PAS chr3 1093 M8 GLNG Golgi N linked glycosylation II sec Mnn2pB complex (PAS_chr3_1093_GLNG_Golgi_N_linked_glycosylation_II_sec_Mnn2pB_complex)
   0.4 GDP-D-mannose + PAS_chr3_1093_M8_GNG_G3 → 0.4 GDP + PAS_chr3_1093_M8_GNG_G4  (Golgi)

7027. PAS chr3 1093 M8 GLNG Golgi N linked glycosylation II sec Mnn2pC complex (PAS_chr3_1093_GLNG_Golgi_N_linked_glycosylation_II_sec_Mnn2pC_complex)
   0.4 GDP-D-mannose + PAS_chr3_1093_M8_GNG_G3 → 0.4 GDP + PAS_chr3_1093_M8_GNG_G4  (Golgi)

7028. PAS_chr3_1099_degradation_misfolding_c
   PAS_chr3_1099_misfolding → PAS_chr3_1099_subunit  (cytoplasm)

7029. r_PAS_chr3_1099_subunit_degradation
   704 H2O + 704 ATP + PAS_chr3_1099_subunit → 704 H+ + 704 Phosphate + 14 L-Glutamine + 21 L-Glutamate + 704 ADP + 13 L-Methionine + 61 L-Serine + 35 L-Alanine + 19 L-Aspartate + 44 Glycine + 26 L-Asparagine + 25 L-Arginine + 11 L-Tryptophan + 28 L-Phenylalanine + 12 L-Lysine + 19 L-Tyrosine + 27 L-Threonine + 5 L-Cysteine + 59 L-Leucine + 6 L-Histidine + 41 L-Valine + 25 L-Proline + 52 L-Isoleucine  (cytoplasm)

7030. PAS chr3 1099 M8 GLNG Golgi N linked glycosylation I sec Och1p complex (PAS_chr3_1099_GLNG_Golgi_N_linked_glycosylation_I_sec_Och1p_complex)
   GDP-D-mannose + PAS_chr3_1099_M8 → GDP + PAS_chr3_1099_M8_GNG_G1  (Golgi)

7031. PAS chr3 1099 M8 GLNG Golgi N linked glycosylation II sec MPOLI complex (PAS_chr3_1099_GLNG_Golgi_N_linked_glycosylation_II_sec_MPOLI_complex)
   1.8 GDP-D-mannose + PAS_chr3_1099_M8_GNG_G1 → 1.8 GDP + PAS_chr3_1099_M8_GNG_G2  (Golgi)

7032. PAS chr3 1099 M8 GLNG Golgi N linked glycosylation III sec MPoLII complex (PAS_chr3_1099_GLNG_Golgi_N_linked_glycosylation_III_sec_MPoLII_complex)
   6 GDP-D-mannose + PAS_chr3_1099_M8_GNG_G2 → 6 GDP + PAS_chr3_1099_M8_GNG_G3  (Golgi)

7033. PAS chr3 1099 M8 GLNG Golgi N linked glycosylation II sec Mnn2pA complex (PAS_chr3_1099_GLNG_Golgi_N_linked_glycosylation_II_sec_Mnn2pA_complex)
   0.2 GDP-D-mannose + PAS_chr3_1099_M8_GNG_G3 → 0.2 GDP + PAS_chr3_1099_M8_GNG_G4  (Golgi)

7034. PAS_chr3_1099_M8_GNG_G4 Mature (PAS_chr3_1099_Mature)
   PAS_chr3_1099_M8_GNG_G4 → PAS_chr3_1099_M8_GNG_G4_mature  (Golgi)

7035. PAS chr3 1099 M8 GLNG Golgi N linked glycosylation II sec Mnn2pB complex (PAS_chr3_1099_GLNG_Golgi_N_linked_glycosylation_II_sec_Mnn2pB_complex)
   0.2 GDP-D-mannose + PAS_chr3_1099_M8_GNG_G3 → 0.2 GDP + PAS_chr3_1099_M8_GNG_G4  (Golgi)

7036. PAS chr3 1099 M8 GLNG Golgi N linked glycosylation II sec Mnn2pC complex (PAS_chr3_1099_GLNG_Golgi_N_linked_glycosylation_II_sec_Mnn2pC_complex)
   0.2 GDP-D-mannose + PAS_chr3_1099_M8_GNG_G3 → 0.2 GDP + PAS_chr3_1099_M8_GNG_G4  (Golgi)

7037. PAS_chr3_1110 folding into m (PAS_chr3_1110_folding_m)
   PAS_chr3_1110_peptide → PAS_chr3_1110_folding  (mitochondrion)

7038. PAS_chr3_1110 Misfolding (PAS_chr3_1110_misfold_m)
   PAS_chr3_1110_folding → PAS_chr3_1110_misfolding  (mitochondrion)

7039. PAS_chr3_1110 Misfolding (PAS_chr3_1110_degradation_misfolding_m)
   PAS_chr3_1110_misfolding → PAS_chr3_1110_subunit  (mitochondrion)

7040. PAS_chr3_1111 folding into m (PAS_chr3_1111_folding_m)
   PAS_chr3_1111_peptide → PAS_chr3_1111_folding  (mitochondrion)

7041. PAS_chr3_1111 Misfolding (PAS_chr3_1111_misfold_m)
   PAS_chr3_1111_folding → PAS_chr3_1111_misfolding  (mitochondrion)

7042. PAS_chr3_1111 Misfolding (PAS_chr3_1111_degradation_misfolding_m)
   PAS_chr3_1111_misfolding → PAS_chr3_1111_subunit  (mitochondrion)

7043. PAS_chr3_1119 folding into m (PAS_chr3_1119_folding_m)
   PAS_chr3_1119_peptide → PAS_chr3_1119_folding  (mitochondrion)

7044. PAS_chr3_1119 Misfolding (PAS_chr3_1119_misfold_m)
   PAS_chr3_1119_folding → PAS_chr3_1119_misfolding  (mitochondrion)

7045. PAS_chr3_1119 Misfolding (PAS_chr3_1119_degradation_misfolding_m)
   PAS_chr3_1119_misfolding → PAS_chr3_1119_subunit  (mitochondrion)

7046. PAS_chr3_1127_degradation_misfolding_c
   PAS_chr3_1127_misfolding → PAS_chr3_1127_subunit  (cytoplasm)

7047. r_PAS_chr3_1127_subunit_degradation
   1313 H2O + 1313 ATP + PAS_chr3_1127_subunit → 1313 H+ + 1313 Phosphate + 43 L-Glutamine + 66 L-Glutamate + 1313 ADP + 15 L-Methionine + 93 L-Serine + 35 L-Alanine + 66 L-Aspartate + 44 Glycine + 54 L-Asparagine + 55 L-Arginine + 12 L-Tryptophan + 59 L-Phenylalanine + 79 L-Lysine + 33 L-Tyrosine + 68 L-Threonine + 14 L-Cysteine + 110 L-Leucine + 16 L-Histidine + 52 L-Valine + 38 L-Proline + 59 L-Isoleucine  (cytoplasm)

7048. PAS chr3 1127 M8 GLNG Golgi N linked glycosylation I sec Och1p complex (PAS_chr3_1127_GLNG_Golgi_N_linked_glycosylation_I_sec_Och1p_complex)
   GDP-D-mannose + PAS_chr3_1127_M8 → GDP + PAS_chr3_1127_M8_GNG_G1  (Golgi)

7049. PAS chr3 1127 M8 GLNG Golgi N linked glycosylation II sec MPOLI complex (PAS_chr3_1127_GLNG_Golgi_N_linked_glycosylation_II_sec_MPOLI_complex)
   1.8 GDP-D-mannose + PAS_chr3_1127_M8_GNG_G1 → 1.8 GDP + PAS_chr3_1127_M8_GNG_G2  (Golgi)

7050. PAS chr3 1127 M8 GLNG Golgi N linked glycosylation III sec MPoLII complex (PAS_chr3_1127_GLNG_Golgi_N_linked_glycosylation_III_sec_MPoLII_complex)
   6 GDP-D-mannose + PAS_chr3_1127_M8_GNG_G2 → 6 GDP + PAS_chr3_1127_M8_GNG_G3  (Golgi)

7051. PAS chr3 1127 M8 GLNG Golgi N linked glycosylation II sec Mnn2pA complex (PAS_chr3_1127_GLNG_Golgi_N_linked_glycosylation_II_sec_Mnn2pA_complex)
   0.2 GDP-D-mannose + PAS_chr3_1127_M8_GNG_G3 → 0.2 GDP + PAS_chr3_1127_M8_GNG_G4  (Golgi)

7052. PAS_chr3_1127_M8_GNG_G4 Mature (PAS_chr3_1127_Mature)
   PAS_chr3_1127_M8_GNG_G4 → PAS_chr3_1127_M8_GNG_G4_mature  (Golgi)

7053. PAS chr3 1127 M8 GLNG Golgi N linked glycosylation II sec Mnn2pB complex (PAS_chr3_1127_GLNG_Golgi_N_linked_glycosylation_II_sec_Mnn2pB_complex)
   0.2 GDP-D-mannose + PAS_chr3_1127_M8_GNG_G3 → 0.2 GDP + PAS_chr3_1127_M8_GNG_G4  (Golgi)

7054. PAS chr3 1127 M8 GLNG Golgi N linked glycosylation II sec Mnn2pC complex (PAS_chr3_1127_GLNG_Golgi_N_linked_glycosylation_II_sec_Mnn2pC_complex)
   0.2 GDP-D-mannose + PAS_chr3_1127_M8_GNG_G3 → 0.2 GDP + PAS_chr3_1127_M8_GNG_G4  (Golgi)

7055. PAS_chr3_1132 folding into m (PAS_chr3_1132_folding_m)
   PAS_chr3_1132_peptide → PAS_chr3_1132_folding  (mitochondrion)

7056. PAS_chr3_1132 Misfolding (PAS_chr3_1132_misfold_m)
   PAS_chr3_1132_folding → PAS_chr3_1132_misfolding  (mitochondrion)

7057. PAS_chr3_1132 Misfolding (PAS_chr3_1132_degradation_misfolding_m)
   PAS_chr3_1132_misfolding → PAS_chr3_1132_subunit  (mitochondrion)

7058. PAS_chr3_1133 folding into n (PAS_chr3_1133_folding_n)
   PAS_chr3_1133_peptide → PAS_chr3_1133_folding  (nucleus)

7059. PAS_chr3_1133 Misfolding (PAS_chr3_1133_misfold_n)
   PAS_chr3_1133_folding → PAS_chr3_1133_misfolding  (nucleus)

7060. PAS_chr3_1133 Misfolding (PAS_chr3_1133_degradation_misfolding_n)
   PAS_chr3_1133_misfolding → PAS_chr3_1133_subunit  (nucleus)

7061. PAS chr3 1142 ERAD misfold sec Kar2p complex (PAS_chr3_1142_misfold_ERAD_sec_Kar2p_complex)
   9 ATP + 9 H2O + PAS_chr3_1142 → 9 ADP + 9 Phosphate + 9 H+ + PAS_chr3_1142_misf  (endoplasmic reticulum)

7062. PAS_chr3_1142_ERAD2B
   PAS_chr3_1142_misf → PAS_chr3_1142_misf_G1  (endoplasmic reticulum)

7063. PAS_chr3_1142_ER no real function3 (PAS_chr3_1142_ERAD3B)
   PAS_chr3_1142_misf_G1 → PAS_chr3_1142_misf_G2  (endoplasmic reticulum)

7064. PAS_chr3_1142_ER no real function4 (PAS_chr3_1142_ERAD4B)
   PAS_chr3_1142_misf_G2 → PAS_chr3_1142_misf_G3  (endoplasmic reticulum)

7065. PAS chr3 1142 GPImisfoldII (PAS_chr3_1142_ERAD5B)
   PAS_chr3_1142_misf_G3 → PAS_chr3_1142_misf_G4  (endoplasmic reticulum)

7066. PAS chr3 1142 sec Ubc6p Ubc7p Hrd1p Hrd3p Der1p complex (PAS_chr3_1142_ERADM_sec_Ubc6p_Ubc7p_Hrd1p_Hrd3p_Der1p_complex)
   PAS_chr3_1142_misf_G4 → PAS_chr3_1142_misf_G5  (endoplasmic reticulum)

7067. PAS_chr3_1142_ERADM2_sec_Ubc6p_Ubc7p_Doa10p_complex
   PAS_chr3_1142_misf_G4 → PAS_chr3_1142_misf_G5  (endoplasmic reticulum)

7068. PAS_chr3_1142_cycle_accumulation
   PAS_chr3_1142_misf → PAS_chr3_1142_misf2  (endoplasmic reticulum)

7069. PAS chr3 1142 cycle accumulation sec acc kar2p complex (PAS_chr3_1142_cycle_accumulation_sec_acc_Kar2p_complex)
   90 ATP + 90 H2O + PAS_chr3_1142_misf2 → 90 ADP + 90 Phosphate + 90 H+ + PAS_chr3_1142_misfolding_acc  (endoplasmic reticulum)

7070. PAS chr3 1142 ERAD sec Dsk2p Rad23p Uba1p complex (PAS_chr3_1142_ERAD7C_sec_Dsk2p_Rad23p_Uba1p_complex)
   PAS_chr3_1142_misf_G6 → PAS_chr3_1142_misfolding  (cytoplasm)

7071. PAS_chr3_1142_degradation_misfolding_c
   PAS_chr3_1142_misfolding → PAS_chr3_1142_subunit  (cytoplasm)

7072. r_PAS_chr3_1142_subunit_degradation
   425 H2O + 425 ATP + PAS_chr3_1142_subunit → 425 H+ + 425 Phosphate + 19 L-Glutamine + 14 L-Glutamate + 425 ADP + 6 L-Methionine + 31 L-Serine + 14 L-Alanine + 13 L-Aspartate + 20 Glycine + 14 L-Asparagine + 12 L-Arginine + 2 L-Tryptophan + 26 L-Phenylalanine + 12 L-Lysine + 18 L-Tyrosine + 13 L-Threonine + 7 L-Cysteine + 34 L-Leucine + 5 L-Histidine + 22 L-Valine + 15 L-Proline + 31 L-Isoleucine  (cytoplasm)

7073. PAS_chr3_1142_COPII_TransM_ERGL1B_sec_Sec12p_Sar1p_Sec23p_Sec24p_Bet1p_Bos1p_complex Pre budding complex forming for soluble proteins (PAS_chr3_1142_COPII_TransM_ERGL1B_sec_Sec12p_Sar1p_Sec23p_Sec24p_Bet1p_Bos1p_complex)
   H2O + GTP + PAS_chr3_1142 → Phosphate + H+ + GDP + PAS_chr3_1142_COP_coated  (endoplasmic reticulum)

7074. PAS_chr3_1142_COPII_TransM_ERGL1B_sec_Sec12p_Sar1p_Shl23p_Lst1p_Bet1p_Bos1p_complex Pre budding complex forming for soluble proteins (PAS_chr3_1142_COPII_TransM_ERGL1B_sec_Sec12p_Sar1p_Shl23p_Lst1p_Bet1p_Bos1p_complex)
   H2O + GTP + PAS_chr3_1142 → Phosphate + H+ + GDP + PAS_chr3_1142_COP_coated  (endoplasmic reticulum)

7075. PAS_chr3_1142 Mature (PAS_chr3_1142_Mature)
   PAS_chr3_1142 → PAS_chr3_1142_mature  (Golgi)

7076. PAS chr3 1162 ERAD misfold sec Kar2p complex (PAS_chr3_1162_misfold_ERAD_sec_Kar2p_complex)
   10 ATP + 10 H2O + PAS_chr3_1162 → 10 ADP + 10 Phosphate + 10 H+ + PAS_chr3_1162_misf  (endoplasmic reticulum)

7077. PAS_chr3_1162_ERAD2B
   PAS_chr3_1162_misf → PAS_chr3_1162_misf_G1  (endoplasmic reticulum)

7078. PAS_chr3_1162_ER no real function3 (PAS_chr3_1162_ERAD3B)
   PAS_chr3_1162_misf_G1 → PAS_chr3_1162_misf_G2  (endoplasmic reticulum)

7079. PAS_chr3_1162_ER no real function4 (PAS_chr3_1162_ERAD4B)
   PAS_chr3_1162_misf_G2 → PAS_chr3_1162_misf_G3  (endoplasmic reticulum)

7080. PAS chr3 1162 GPImisfoldII (PAS_chr3_1162_ERAD5B)
   PAS_chr3_1162_misf_G3 → PAS_chr3_1162_misf_G4  (endoplasmic reticulum)

7081. PAS_chr3_1162_Survaliancecplx formation of misfoled protein_Yos9p_Hrd3p_Hrd1p_Usa1p_Der1p (PAS_chr3_1162_ERADL_sec_Ubc6p_Ubc7p_Yos9p_Hrd1p_Hrd3p_Der1p_Usa1p_complex)
   PAS_chr3_1162_misf_G4 → PAS_chr3_1162_misf_G5  (endoplasmic reticulum)

7082. PAS_chr3_1162_cycle_accumulation
   PAS_chr3_1162_misf → PAS_chr3_1162_misf2  (endoplasmic reticulum)

7083. PAS chr3 1162 cycle accumulation sec acc kar2p complex (PAS_chr3_1162_cycle_accumulation_sec_acc_Kar2p_complex)
   100 ATP + 100 H2O + PAS_chr3_1162_misf2 → 100 ADP + 100 Phosphate + 100 H+ + PAS_chr3_1162_misfolding_acc  (endoplasmic reticulum)

7084. PAS chr3 1162 ERAD sec Dsk2p Rad23p Uba1p complex (PAS_chr3_1162_ERAD7C_sec_Dsk2p_Rad23p_Uba1p_complex)
   PAS_chr3_1162_misf_G6 → PAS_chr3_1162_misfolding  (cytoplasm)

7085. PAS_chr3_1162_degradation_misfolding_c
   PAS_chr3_1162_misfolding → PAS_chr3_1162_subunit  (cytoplasm)

7086. r_PAS_chr3_1162_subunit_degradation
   496 H2O + 496 ATP + PAS_chr3_1162_subunit → 496 H+ + 496 Phosphate + 5 L-Glutamine + 27 L-Glutamate + 496 ADP + 10 L-Methionine + 38 L-Serine + 21 L-Alanine + 30 L-Aspartate + 22 Glycine + 15 L-Asparagine + 19 L-Arginine + 12 L-Tryptophan + 31 L-Phenylalanine + 27 L-Lysine + 19 L-Tyrosine + 19 L-Threonine + 7 L-Cysteine + 23 L-Leucine + 12 L-Histidine + 17 L-Valine + 15 L-Proline + 14 L-Isoleucine  (cytoplasm)

7087. PAS_chr3_1162_COPII_TransM_ERGL1B_sec_Sec12p_Sar1p_Sec23p_Sec24p_Bet1p_Bos1p_complex Pre budding complex forming for soluble proteins (PAS_chr3_1162_COPII_TransM_ERGL1B_sec_Sec12p_Sar1p_Sec23p_Sec24p_Bet1p_Bos1p_complex)
   H2O + GTP + PAS_chr3_1162 → Phosphate + H+ + GDP + PAS_chr3_1162_COP_coated  (endoplasmic reticulum)

7088. PAS_chr3_1162_COPII_TransM_ERGL1B_sec_Sec12p_Sar1p_Shl23p_Lst1p_Bet1p_Bos1p_complex Pre budding complex forming for soluble proteins (PAS_chr3_1162_COPII_TransM_ERGL1B_sec_Sec12p_Sar1p_Shl23p_Lst1p_Bet1p_Bos1p_complex)
   H2O + GTP + PAS_chr3_1162 → Phosphate + H+ + GDP + PAS_chr3_1162_COP_coated  (endoplasmic reticulum)

7089. PAS_chr3_1162 Mature (PAS_chr3_1162_Mature)
   PAS_chr3_1162 → PAS_chr3_1162_mature  (Golgi)

7090. PAS_chr3_1188 folding into m (PAS_chr3_1188_folding_m)
   PAS_chr3_1188_peptide → PAS_chr3_1188_folding  (mitochondrion)

7091. PAS_chr3_1188 Misfolding (PAS_chr3_1188_misfold_m)
   PAS_chr3_1188_folding → PAS_chr3_1188_misfolding  (mitochondrion)

7092. PAS_chr3_1188 Misfolding (PAS_chr3_1188_degradation_misfolding_m)
   PAS_chr3_1188_misfolding → PAS_chr3_1188_subunit  (mitochondrion)

7093. PAS_chr3_1199 folding into m (PAS_chr3_1199_folding_m)
   PAS_chr3_1199_peptide → PAS_chr3_1199_folding  (mitochondrion)

7094. PAS_chr3_1199 Misfolding (PAS_chr3_1199_misfold_m)
   PAS_chr3_1199_folding → PAS_chr3_1199_misfolding  (mitochondrion)